partial TCA cycle (obligate autotrophs) in an organism or community that the file does not name
Subsystem of filtered-Reactions.tbl (DriesClose/Validation-PaRMMoSaHN), a genome-scale metabolic model of an organism or community that the file does not name. It holds 7 reactions and 2 genes.

1. citrate hydroxymutase, EC 4.2.1.3, 4.2.1.4
   Citrate <-> Isocitrate  (cytosol)
   Genes: NOEMGP_00490 or NOEMGP_01900
   KEGG R01324; MetaNetX MNXR95384

2. isocitrate hydro-lyase (cis-aconitate-forming), EC 4.2.1.3, 4.2.1.4
   Isocitrate <-> H2O + cis-Aconitate  (cytosol)
   Genes: NOEMGP_00490 or NOEMGP_01900
   KEGG R01900; MetaNetX MNXR95387

3. citrate hydro-lyase (cis-aconitate-forming), EC 4.2.1.3, 4.2.1.4
   Citrate <-> H2O + cis-Aconitate  (cytosol)
   Genes: NOEMGP_00490 or NOEMGP_01900
   KEGG R01325; MetaNetX MNXR95386

4. isocitrate hydro-lyase (cis-aconitate-forming), EC 4.2.1.3, 4.2.1.4
   D-threo-Isocitric acid <-> H2O + cis-Aconitate  (cytosol)
   Genes: NOEMGP_00490 or NOEMGP_01900

5. isocitrate hydro-lyase (cis-aconitate-forming), EC 4.2.1.3, 4.2.1.4
   D-erythro-Isocitric acid <-> H2O + cis-Aconitate  (cytosol)
   Genes: NOEMGP_00490 or NOEMGP_01900

6. citrate hydroxymutase, EC 4.2.1.3, 4.2.1.4
   Citrate <-> D-threo-Isocitric acid  (cytosol)
   Genes: NOEMGP_00490 or NOEMGP_01900

7. citrate hydroxymutase, EC 4.2.1.3, 4.2.1.4
   Citrate <-> D-erythro-Isocitric acid  (cytosol)
   Genes: NOEMGP_00490 or NOEMGP_01900

Genes: NOEMGP_00490, NOEMGP_01900